pyruvate fermentation to acetate II in an organism or community that the file does not name
Subsystem of output_orthofinder_from_sf301 (PaulineGHG/aucomana), a genome-scale metabolic model of an organism or community that the file does not name. It holds 3 reactions and 4 genes.

1. acetate kinase
   ATP + acetate <-> ADP + acetyl phosphate  (cytosol)
   Genes: EcHS_A2446

2. phosphotransacetylase
   phosphate + acetyl-CoA <-> acetyl phosphate + CoA  (cytosol)
   Genes: EcHS_A2447

3. pyruvate dehydrogenase (d
   pyruvate + CoA + NAD+ -> acetyl-CoA + CO2 + NADH  (cytosol)
   Genes: (EcHS_A0119) or (EcHS_A0118)